AGORA2 Salmonella enterica subsp enterica serovar Enteritidis str PT23: Vitamin B2 metabolism
Organism: Salmonella enterica subsp enterica serovar Enteritidis str PT23
15 reactions and 16 genes.

reaction | equation | compartment | EC | gene rule | PMID
3,4-Dihydroxy-2-butanone-4-phosphate synthase | D-ribulose 5-phosphate(2-) => 3,4-dihydroxy-2-butanone 4-phosphate + Formate + H+ | cytosol | 4.1.99.12 | 696868.4.1483_6.peg | -
riboflavin synthase | 4-(1-D-Ribitylamino)-5-aminouracil + 3,4-dihydroxy-2-butanone 4-phosphate => 6,7-Dimethyl-8-(1-D-ribityl)lumazine + 2 H2O + phosphate | cytosol | 2.5.1.9 | 696868.4.3163_8.peg | -
riboflavin synthase | 2 6,7-Dimethyl-8-(1-D-ribityl)lumazine => 4-(1-D-Ribitylamino)-5-aminouracil + Riboflavin | cytosol | 2.5.1.9 | 696868.4.780_10.peg | -
CTP:riboflavin 5-phosphotransferase | CTP + Riboflavin <=> CDP + FMN + H+ | cytosol | - | WP_000706464.1 | -
Acid Phosphatase (FMN) | FMN + H2O => phosphate + Riboflavin | cytosol | 3.1.3.2 | WP_000985570.1 or WP_000217902.1 | -
Riboflavin Kinase | ATP + Riboflavin => ADP + FMN + H+ | cytosol | 2.7.1.26 | 696868.4.956_19_17.peg | -
FMN Adenylyltransferase | ATP + FMN + H+ => FAD + Diphosphate | cytosol | 2.7.7.2 | 696868.4.956_19_17.peg | -
diaminohydroxyphosphoribosylaminopryrimidine deaminase (25drapp) | 2,5-Diamino-6-(ribosylamino)-4-(3H)-pyrimidinone 5-phosphate + H2O + H+ => 5-Amino-6-(5-phosphoribosylamino)uracil + Ammonium | cytosol | 3.5.4.26 | 696868.4.3162_2_5.peg | -
5-amino-6-(5-phosphoribosylamino)uracil reductase | 5-Amino-6-(5-phosphoribosylamino)uracil + H+ + NADPH => 5-Amino-6-(5-phosphoribitylamino)uracil + NADP+ | cytosol | 1.1.1.193 | 696868.4.3162_2_5.peg | -
pyrimidine phosphatase | 5-Amino-6-(5-phosphoribitylamino)uracil + H2O => 4-(1-D-Ribitylamino)-5-aminouracil + phosphate | cytosol | 3.1.3.- | - | -
Ferroxidase | 4 Fe2+ + 4 H+ + O2 => 4 Fe3+ + 2 H2O | cytosol | 1.16.3.1 | SEE23_RS45720 | -
GTP cyclohydrolase II | GTP + 3 H2O => 2,5-Diamino-6-hydroxy-4-(5-phosphoribosylamino)-pyrimidine + Formate + 2 H+ + Diphosphate | cytosol | 3.5.4.25 | 696868.4.3907.peg | -
diaminohydroxyphosphoribosylaminopyrimidine deaminase | 2,5-Diamino-6-hydroxy-4-(5-phosphoribosylamino)-pyrimidine + H2O + H+ => 5-Amino-6-(5-phosphoribosylamino)uracil + Ammonium | cytosol | 3.5.4.26 | SEE23_RS39415 and SEE23_RS39415 | -
GTP diphosphokinase | ATP + GTP => AMP + Guanosine 3-diphosphate 5-triphosphate + H+ | cytosol | 2.7.6.5 | SEE23_RS38280 or SEE23_RS27160 | -
5-Nucleotidase (dTMP) | H2O + NMN => phosphate + N-Ribosylnicotinamide | cytosol | 3.1.3.35, 3.1.3.5, 3.1.3.89 | (SEE23_RS29000 or SEE23_RS44925) or SEE23_RS36040 | -